One subsystem of yHMPu5000034710_Kluyveromyces_dobzhanskii (Yeast-Species-GEMs, models), a genome-scale metabolic model of The Consensus Genome-Scale Metabolic Model of Yeast: 15 reactions and 13 genes.

1. acetyl-CoA C-acetyltransferase, EC 2.3.1.9
   2 acetyl-CoA ⇌ acetoacetyl-CoA + CoA  (cytoplasm)
   Genes: ERG10

2. acetyl-CoA C-acetyltransferase, EC 2.3.1.9
   2 acetyl-CoA ⇌ acetoacetyl-CoA + CoA  (mitochondrion)
   Genes: ERG10

3. aldehyde dehydrogenase (acetylaldehyde, NAD), EC 1.2.1.5
   acetaldehyde + H2O + NAD → acetate + 2 H+ + NADH  (mitochondrion)
   Genes: ALD4

4. aldehyde dehydrogenase (acetylaldehyde, NADP), EC 1.2.1.5
   acetaldehyde + H2O + NADP(+) → acetate + 2 H+ + NADPH  (mitochondrion)
   Genes: ALD5 or ALD4

5. aldehyde dehydrogenase (indole-3-acetaldehyde, NAD), EC 1.2.1.5
   H2O + indol-3-ylacetaldehyde + NAD → 2 H+ + indole-3-acetate + NADH  (mitochondrion)
   Genes: ALD4

6. aldehyde dehydrogenase (indole-3-acetaldehyde, NADP), EC 1.2.1.5
   H2O + indol-3-ylacetaldehyde + NADP(+) → 2 H+ + indole-3-acetate + NADPH  (mitochondrion)
   Genes: ALD5 or ALD4

7. Aminobutyraldehyde dehydrogenase, EC 1.2.1.5
   4-aminobutanal + H2O + NAD → gamma-aminobutyrate + 2 H+ + NADH  (mitochondrion)
   Genes: ALD4

8. saccharopine dehydrogenase (NADP, L-glutamate forming), EC 1.5.1.10
   H+ + L-allysine + L-glutamate + NADPH → H2O + L-saccharopine + NADP(+)  (cytoplasm)
   Genes: LYS9

9. saccharopine dehydrogenase (NAD, L-lysine forming), EC 1.5.1.7
   H2O + L-saccharopine + NAD → 2-oxoglutarate + H+ + L-lysine + NADH  (cytoplasm)
   Genes: LYS1

10. aldehyde dehydrogenase (acetaldehyde, NADP), EC 1.2.1.4
   acetaldehyde + H2O + NADP(+) → acetate + 2 H+ + NADPH  (cytoplasm)
   Genes: ALD6

11. aldehyde dehydrogenase (indole-3-acetaldehyde, NADP), EC 1.2.1.4
   H2O + indol-3-ylacetaldehyde + NADP(+) → 2 H+ + indole-3-acetate + NADPH  (cytoplasm)
   Genes: ALD6

12. succinate-semialdehyde dehydrogenase (NADP), EC 1.2.1.16
   H2O + NADP(+) + succinic semialdehyde → 2 H+ + NADPH + succinate  (cytoplasm)
   Genes: UGA2

13. glycine-cleavage complex (lipoamide), EC 1.2.4.2, 1.4.4.2, 1.8.1.4, 2.1.2.10, 2.3.1.61
   dihydrolipoamide + NAD → H+ + lipoamide + NADH  (mitochondrion)
   Genes: (GCV3 and GCV1 and LPD1 and GCV2) or (KGD2 and LPD1 and KGD1)

14. oxoglutarate dehydrogenase (lipoamide), EC 1.2.4.2, 1.8.1.4, 2.3.1.61
   2-oxoglutarate + H+ + lipoamide → CO2 + S(8)-succinyldihydrolipoamide  (mitochondrion)
   Genes: KGD2 and LPD1 and KGD1

15. oxoglutarate dehydrogenase (dihydrolipoamide S-succinyltransferase), EC 1.2.4.2, 1.8.1.4, 2.3.1.61
   CoA + S(8)-succinyldihydrolipoamide → dihydrolipoamide + succinyl-CoA  (mitochondrion)
   Genes: KGD2 and LPD1 and KGD1

Genes: ERG10, ALD6, ALD4, ALD5, GCV3, GCV1, LPD1, GCV2, KGD2, KGD1, LYS1, LYS9, UGA2

Subsystem: Lysine degradation